EMBL GEMs Johnsonella ignava ATCC 51276: Transport, extracellular
Organism: Johnsonella ignava ATCC 51276
27 reactions and 7 genes.
The model file names no subsystems; reactions are grouped by the subsystem or pathway that their identifiers have in BiGG, VMH, KEGG or MetaCyc, so a group may be only a fragment of its pathway.

1. Acetaldehyde reversible transport
   Acetaldehyde [extracellular space] ⇌ Acetaldehyde [cytosol]
   Genes: none (spontaneous)

2. L alanine reversible transport via proton symport
   L-Alanine [extracellular space] + H+ [extracellular space] ⇌ L-Alanine [cytosol] + H+ [cytosol]
   Genes: WP_005541434.1

3. Alanine-Sodium symporter
   L-Alanine [extracellular space] + Sodium [extracellular space] → L-Alanine [cytosol] + Sodium [cytosol]
   Genes: WP_005541434.1

4. D arabinose reversible transport
   D Arabinose [extracellular space] ⇌ D Arabinose [cytosol]

5. L arganine reversible transport via proton symport
   L-Arginine [extracellular space] + H+ [extracellular space] → L-Arginine [cytosol] + H+ [cytosol]
   Genes: WP_005539771.1

6. Lysine/Cadaverine antiporter
   1,5-Diaminopentane [cytosol] + H+ [extracellular space] + L-Lysine [extracellular space] → H+ [cytosol] + L-Lysine [cytosol] + 1,5-Diaminopentane [extracellular space]

7. Choline transport via proton symport
   Choline [extracellular space] + H+ [extracellular space] ⇌ Choline [cytosol] + H+ [cytosol]
   Genes: WP_005541116.1

8. CO2 transporter via diffusion
   CO2 [extracellular space] ⇌ CO2 [cytosol]
   Genes: none (spontaneous)

9. M-diaminopimelic acid ABC transport
   ATP [cytosol] + H2O [cytosol] + Meso-2,6-Diaminoheptanedioate [extracellular space] → Meso-2,6-Diaminoheptanedioate [cytosol] + ADP [cytosol] + H+ [cytosol] + Phosphate [cytosol]

10. D lactate transport via proton symport
   H+ [extracellular space] + D-Lactate [extracellular space] ⇌ H+ [cytosol] + D-Lactate [cytosol]
   Genes: WP_040882408.1

11. Ethanolamine transport via diffusion  extracellular
   Ethanolamine [extracellular space] ⇌ Ethanolamine [cytosol]

12. Glycine reversible transport via proton symport
   Glycine [extracellular space] + H+ [extracellular space] ⇌ Glycine [cytosol] + H+ [cytosol]
   Genes: WP_005541434.1

13. Guanine reversible transport via proton symport
   Guanine [extracellular space] + H+ [extracellular space] → Guanine [cytosol] + H+ [cytosol]
   Genes: WP_005539492.1

14. H2O transport via diffusion
   H2O [extracellular space] ⇌ H2O [cytosol]
   Genes: none (spontaneous)

15. H2St
   Hydrogen sulfide [extracellular space] ⇌ Hydrogen sulfide [cytosol]
   Genes: none (spontaneous)

16. Hypoxanthine reversible transport via proton symport
   H+ [extracellular space] + Hypoxanthine [extracellular space] → H+ [cytosol] + Hypoxanthine [cytosol]
   Genes: WP_005539492.1

17. Indole transport via proton symport, reversible
   H+ [extracellular space] + Indole [extracellular space] ⇌ H+ [cytosol] + Indole [cytosol]

18. Potassium reversible transport  via proton symport
   H+ [extracellular space] + Potassium [extracellular space] → H+ [cytosol] + Potassium [cytosol]
   Genes: WP_005539220.1 or WP_005539728.1

19. Lactose transport via proton symport
   H+ [extracellular space] + Lactose [extracellular space] ⇌ H+ [cytosol] + Lactose [cytosol]

20. L lactate reversible transport via proton symport
   H+ [extracellular space] + L-Lactate [extracellular space] ⇌ H+ [cytosol] + L-Lactate [cytosol]

21. Nicotinic acid transport
   Nicotinate [extracellular space] → Nicotinate [cytosol]

22. Sodium proton antiporter (H:NA is 1.5)
   2 Sodium [cytosol] + 3 H+ [extracellular space] → 3 H+ [cytosol] + 2 Sodium [extracellular space]

23. Ammonia reversible transport
   Ammonium [extracellular space] ⇌ Ammonium [cytosol]
   Genes: none (spontaneous)

24. O2 transport  diffusion
   O2 [extracellular space] ⇌ O2 [cytosol]
   Genes: none (spontaneous)

25. Pantothenate reversible transport via proton symport
   H+ [extracellular space] + (R)-Pantothenate [extracellular space] ⇌ H+ [cytosol] + (R)-Pantothenate [cytosol]

26. Putrescine/ornithine antiporter
   Ornithine [cytosol] + Putrescine [extracellular space] ⇌ Putrescine [cytosol] + Ornithine [extracellular space]

27. Thiamine transport in via proton symport
   H+ [extracellular space] + Thiamin [extracellular space] → H+ [cytosol] + Thiamin [cytosol]

Genes: WP_005541434.1, WP_005539771.1, WP_005541116.1, WP_040882408.1, WP_005539492.1, WP_005539220.1, WP_005539728.1